Organism: Homo sapiens
Category: Metabolite Pathway / Metabolic

Description:
A triglyceride (TG, triacylglycerol, TAG, or triacylglyceride) is an ester derived from glycerol and three fatty acids. Triglycerides are the main constituents of body fat in humans and other animals, as well as vegetable fat. They are also present in the blood to enable the bidirectional transference of adipose fat and blood glucose from the liver, and are a major component of human skin oils. (Wikipedia) De novo biosynthesis of triglycerides is also known as the phosphatidic acid pathway, and it is mainly associated with the liver and adipose tissue. All membrane-localized enzymes are coloured dark green in the image. First, dihydroxyacetone phosphate (or glycerone phosphate) from glycolysis is used by the cytosolic enzyme glycerol-3-phosphate dehydrogenase [NAD(+)] to synthesize sn-glycerol 3-phosphate. Second, the mitochondrial outer membrane enzyme glycerol-3-phosphate acyltransferase esterifies an acyl-group to the sn-1 position of sn-glycerol 3-phosphate to form 1-acyl-sn-glycerol 3-phosphate (lysophosphatidic acid or LPA). The next three steps are localized to the endoplasmic reticulum membrane. The enzyme 1-acyl-sn-glycerol-3-phosphate acyltransferase converts LPA into phosphatidic acid (1,2-diacyl-sn-glycerol 3-phosphate) by esterifying an acyl-group to the sn-2 position of the glycerol backbone. Next, magnesium-dependent phosphatidate phosphatase catalyzes the conversion of phosphatidic acid into diacylglycerol. Last, the enzyme diacylglycerol O-acyltransferase synthesizes triacylglycerol from diacylglycerol and a fatty acyl-CoA.

Proteins:
Glycerol-3-phosphate acyltransferase 1, mitochondrial (GPAM, Q9HCL2); Glycerol-3-phosphate dehydrogenase [NAD(+)], cytoplasmic (GPD1, P21695); 1-acyl-sn-glycerol-3-phosphate acyltransferase alpha (AGPAT1, Q99943); Diacylglycerol O-acyltransferase 1 (DGAT1, O75907); Phosphatidate phosphatase LPIN1 (LPIN1, Q14693)

Metabolites:
Coenzyme A; DG(15:0/14:0/0:0); Dihydroxyacetone phosphate; Docosadienoyl-CoA; Glycerol 3-phosphate; Hydrogen Ion; LPA(15:0/0:0); NAD; NADH; PA(15:0/14:0); Pentadecanoyl-CoA; Phosphate; TG(15:0/14:0/22:2(13Z,16Z)); Tetradecanoyl-CoA; Water

Steps:
1. NADH + Dihydroxyacetone phosphate + Hydrogen Ion => NAD + Glycerol 3-phosphate; catalyst: Glycerol-3-phosphate dehydrogenase [NAD(+)], cytoplasmic (GPD1)
2. Pentadecanoyl-CoA + Glycerol 3-phosphate => Coenzyme A + LPA(15:0/0:0); catalyst: Glycerol-3-phosphate acyltransferase 1, mitochondrial (GPAM)
3. LPA(15:0/0:0) + Tetradecanoyl-CoA => Coenzyme A + PA(15:0/14:0); catalyst: 1-acyl-sn-glycerol-3-phosphate acyltransferase alpha (AGPAT1)
4. Water + PA(15:0/14:0) => DG(15:0/14:0/0:0) + Phosphate; catalyst: Phosphatidate phosphatase LPIN1 (LPIN1)
5. DG(15:0/14:0/0:0) + Docosadienoyl-CoA => Coenzyme A + TG(15:0/14:0/22:2(13Z,16Z)); catalyst: Diacylglycerol O-acyltransferase 1 (DGAT1)

Linked pathways:
Glycolysis via Dihydroxyacetone phosphate

References:
PMID 18238778, PMID 21873652, PMID 16214399, PMID 8944226, PMID 24549054, PMID 7772607, PMID 14702039, PMID 17974005

Pathway: De Novo Triacylglycerol Biosynthesis TG(15:0/14:0/22:2(13Z,16Z)) (SMP0016940, PW017815)